One subsystem of MGYG000316747.gff (ParkinsonLab/ChickenGIT_modeling), a genome-scale metabolic model of an organism or community that the file does not name: 3 reactions and 1 gene.

reaction | equation | compartment | EC | gene rule | PMID
L-Glutamate:ammonia ligase (ADP-forming) | ATP + L-Glutamate + NH3 => H+ + ADP + Phosphate + L-Glutamine | cytosol | 6.3.1.2 | MGYG000316747_51_2142_76 | -
glutamine synthetase, putative | ATP + NH3 + Undecaprenyl-diphospho-N-acetylmuramoyl-(N-acetylglucosamine)-L-alanyl-D-glutamyl-L-lysyl-D-alanyl-D-alanine => H+ + ADP + Phosphate + Undecaprenyl-diphospho-N-acetylmuramoyl-(N-acetylglucosamine)-L-alanyl-D-glutaminyl-L-lysyl-D-alanyl-D-alanine | cytosol | 6.3.1.2 | MGYG000316747_51_2142_76 | -
glutamine synthetase, putative | ATP + NH3 + Undecaprenyl-diphospho-N-acetylmuramoyl--N-acetylglucosamine-L-ala-D-glu-meso-2-6-diaminopimeloyl-D-ala-D-ala => H+ + ADP + Phosphate + Undecaprenyl-diphospho-N-acetylmuramoyl-(N-acetylglucosamine)-L-alanyl-D-glutaminyl-meso-2,6-diaminopimeloyl-D-alanyl-D-alanine | cytosol | 6.3.1.2 | MGYG000316747_51_2142_76 | -

Subsystem: ammonia assimilation cycle III